Histidine metabolism in Clostridiales bacterium CIM:MAG 1534 (metagenomic species pangenome msp_1382)
Subsystem of Gut microbiome atlas model msp_1382, a genome-scale metabolic model of Clostridiales bacterium CIM:MAG 1534 (metagenomic species pangenome msp_1382). It holds 6 reactions.
The model file names no subsystems; reactions are grouped by the subsystem or pathway that their identifiers have in BiGG, VMH, KEGG or MetaCyc, so a group may be only a fragment of its pathway.

1. 1-(5-Phospho-D-ribosyl)-ATP:pyrophosphate phosphoribosyl-transferase (rxn00789), EC 2.4.2.17
   ATP + PRPP -> PPi + Phosphoribosyl-ATP  (cytosol)

2. L-Histidine ammonia-lyase (rxn00867), EC 4.3.1.3
   L-Histidine <-> NH3 + Urocanate  (cytosol)

3. L-Histidinol-phosphate phosphohydrolase (rxn02160), EC 3.1.3.15
   H2O + L-histidinol-phosphate -> Phosphate + H+ + L-Histidinol  (cytosol)

4. 5-Amino-2-oxopentanoate:2-oxoglutarate aminotransferase (rxn02320), EC 2.6.1.9
   2-Oxoglutarate + L-histidinol-phosphate <-> L-Glutamate + imidazole acetol-phosphate  (cytosol)

5. Imidazole-glycerol-3-phosphate synthase (rxn03135), EC 2.4.2.-, 4.1.3.-, 4.3.2.10
   L-Glutamine + phosphoribulosylformimino-AICAR-phosphate -> L-Glutamate + H+ + D-erythro-imidazol-glycerol-phosphate + AICAR  (cytosol)

6. D-erythro-1-(Imidazol-4-yl)glycerol 3-phosphate hydro-lyase (rxn02473), EC 4.2.1.19
   D-erythro-imidazol-glycerol-phosphate -> H2O + imidazole acetol-phosphate  (cytosol)